IJN1463EXP_duplicated (brsynth/damn_library): Alternate Carbon, Levulinate Metabolism
Organism: Pseudomonas putida KT2440
9 reactions and 5 genes.
The model file names no subsystems; reactions are grouped by the subsystem or pathway that their identifiers have in BiGG, VMH, KEGG or MetaCyc, so a group may be only a fragment of its pathway.

reaction | equation | compartment | EC | gene rule | PMID
4 Hydroxypentanoate CoA ligase | 4 Hydroxypentanoate + ATP + CoA -> 4 Hydroxypentanoyl CoA + AMP + Diphosphate | cytosol | - | PP_2795 | -
4 Hydroxypentanoyl CoA kinase | 4 Hydroxypentanoyl CoA + ATP -> 4 Phosphooxypentanoyl CoA + ADP + H+ | cytosol | - | PP_2791 and PP_2792 | -
4 (Phosphooxy pentanoyl CoA mutase | 4 Phosphooxypentanoyl CoA -> 3 Pentenoyl CoA + Phosphate | cytosol | - | PP_2793 | -
4 (Phosphooxy pentanoyl CoA mutase | 3 Pentenoyl CoA -> 2 Pentenoyl CoA | cytosol | - | PP_2793 | -
4 (Phosphooxy pentanoyl CoA mutase | 2 Pentenoyl CoA + H2O -> 3-Hydroxypentoyl-CoA | cytosol | - | PP_2793 | -
4 (Phosphooxy pentanoyl CoA mutase | 2 Pentenoyl CoA -> 3 Pentenoyl CoA | cytosol | - | - | -
Levulinate CoA ligase | 4 Oxopentanoate + ATP + CoA -> 4 Oxopentanoyl CoA + AMP + Diphosphate | cytosol | - | PP_2795 | -
4 Oxopentanoyl CoA 4 dehydrogenase (NAD) | 4 Oxopentanoyl CoA + H+ + NADH -> 4 Hydroxypentanoyl CoA + NAD+ | cytosol | - | PP_2794 | -
4 Oxopentanoyl CoA 4 dehydrogenase (NADP) | 4 Oxopentanoyl CoA + H+ + NADPH -> 4 Hydroxypentanoyl CoA + NADP+ | cytosol | - | PP_2794 | -